A KEGG organism pathway
Organism: Massilia oculi (Prokaryotes > Bacteria > Betaproteobacteria > Massilia) (part 2 of 8)
Genes are placed on KEGG's reference pathway by orthology. The organism may not use every step.

Reaction sequence 9:
1) Cob(II)yrinate a,c diamide <=> Adenosyl cobyrinate a,c diamide. 2 ATP + 2 Cob(II)yrinate a,c diamide + [Reduced NADPH---hemoprotein reductase] <=> 2 Triphosphate + 2 Adenosyl cobyrinate a,c diamide + [Oxidized NADPH---hemoprotein reductase] (R12184, EC 2.5.1.17). Catalysed by cob(I)alamin adenosyltransferase: DIR46_09485; cob(I)alamin adenosyltransferase: cobO (DIR46_10325).
2) Adenosyl cobyrinate a,c diamide <=> Adenosyl cobyrinate hexaamide. Adenosyl cobyrinate a,c diamide + 4 L-Glutamine + 4 ATP + 4 H2O <=> Adenosyl cobyrinate hexaamide + 4 L-Glutamate + 4 Orthophosphate + 4 ADP (R05225, EC 6.3.5.10). Catalysed by adenosylcobyric acid synthase: DIR46_10355.
3) Adenosyl cobyrinate hexaamide <=> Adenosyl cobinamide. ATP + Adenosyl cobyrinate hexaamide + (R)-1-Aminopropan-2-ol <=> ADP + Orthophosphate + Adenosyl cobinamide (R07302, EC 6.3.1.10). Catalysed by cobalamin biosynthesis protein CobC: DIR46_10345; adenosylcobinamide-phosphate synthase: DIR46_06405, DIR46_10340.
4) Adenosyl cobinamide <=> Adenosyl cobinamide phosphate. Adenosyl cobinamide + ATP <=> Adenosyl cobinamide phosphate + ADP (R05221, EC 2.7.1.156). Catalysed by adenosylcobinamide kinase / adenosylcobinamide-phosphate guanylyltransferase: DIR46_10335. Alternatively: Adenosyl cobinamide + GTP <=> Adenosyl cobinamide phosphate + GDP (R06558, EC 2.7.1.156). Catalysed by adenosylcobinamide kinase / adenosylcobinamide-phosphate guanylyltransferase: DIR46_10335.
  Alternative to steps 3-4: Adenosyl cobyrinate hexaamide <=> Adenosyl cobinamide phosphate. Adenosyl cobyrinate hexaamide + D-1-Aminopropan-2-ol O-phosphate + ATP <=> Adenosyl cobinamide phosphate + ADP + Orthophosphate (R06529, EC 6.3.1.10). Catalysed by cobalamin biosynthesis protein CobC: DIR46_10345; adenosylcobinamide-phosphate synthase: DIR46_06405, DIR46_10340.
5) Adenosyl cobinamide phosphate <=> Adenosine-GDP-cobinamide. Adenosyl cobinamide phosphate + GTP <=> Adenosine-GDP-cobinamide + Diphosphate (R05222, EC 2.7.7.62). Catalysed by adenosylcobinamide kinase / adenosylcobinamide-phosphate guanylyltransferase: DIR46_10335.
6) New starting compound: Dimethylbenzimidazole <=> N1-(5-Phospho-alpha-D-ribosyl)-5,6-dimethylbenzimidazole. Nicotinate D-ribonucleotide + Dimethylbenzimidazole <=> Nicotinate + N1-(5-Phospho-alpha-D-ribosyl)-5,6-dimethylbenzimidazole + H+ (R04148, EC 2.4.2.21). Catalysed by nicotinate-nucleotide--dimethylbenzimidazole phosphoribosyltransferase: cobT (DIR46_10295).
7) N1-(5-Phospho-alpha-D-ribosyl)-5,6-dimethylbenzimidazole <=> alpha-Ribazole. N1-(5-Phospho-alpha-D-ribosyl)-5,6-dimethylbenzimidazole + H2O <=> alpha-Ribazole + Orthophosphate (R04594, EC 3.1.3.73). Catalysed by alpha-ribazole phosphatase: DIR46_10305.
8) Adenosine-GDP-cobinamide + alpha-Ribazole <=> Cobamide coenzyme. Cobamide coenzyme + GMP <=> Adenosine-GDP-cobinamide + alpha-Ribazole (R05223, EC 2.7.8.26). Catalysed by adenosylcobinamide-GDP ribazoletransferase: DIR46_10300.

Reaction sequence 10:
1) GTP <=> 2,5-Diamino-6-(5-phospho-D-ribosylamino)pyrimidin-4(3H)-one. GTP + 4 H2O <=> Formate + 2,5-Diamino-6-(5-phospho-D-ribosylamino)pyrimidin-4(3H)-one + 2 Orthophosphate (R00425, EC 3.5.4.25). Catalysed by GTP cyclohydrolase II: ribA (DIR46_21685); 3,4-dihydroxy 2-butanone 4-phosphate synthase / GTP cyclohydrolase II: ribB (DIR46_04910).
2) 2,5-Diamino-6-(5-phospho-D-ribosylamino)pyrimidin-4(3H)-one <=> 5-Amino-6-(5'-phosphoribosylamino)uracil. 2,5-Diamino-6-(5-phospho-D-ribosylamino)pyrimidin-4(3H)-one + H2O <=> 5-Amino-6-(5'-phosphoribosylamino)uracil + Ammonia (R03459, EC 3.5.4.26). Catalysed by diaminohydroxyphosphoribosylaminopyrimidine deaminase / 5-amino-6-(5-phosphoribosylamino)uracil reductase: ribD (DIR46_04955).
3) 5-Amino-6-(5'-phosphoribosylamino)uracil <=> 5-Amino-6-(5'-phospho-D-ribitylamino)uracil. 5-Amino-6-(5'-phospho-D-ribitylamino)uracil + NADP+ <=> 5-Amino-6-(5'-phosphoribosylamino)uracil + NADPH + H+ (R03458, EC 1.1.1.193). Catalysed by diaminohydroxyphosphoribosylaminopyrimidine deaminase / 5-amino-6-(5-phosphoribosylamino)uracil reductase: ribD.
4) 5-Amino-6-(5'-phospho-D-ribitylamino)uracil <=> 5-Amino-6-(1-D-ribitylamino)uracil. 5-Amino-6-(5'-phospho-D-ribitylamino)uracil + H2O <=> 5-Amino-6-(1-D-ribitylamino)uracil + Orthophosphate (R07280, EC 3.1.3.104). Catalysed by FMN hydrolase / 5-amino-6-(5-phospho-D-ribitylamino)uracil phosphatase: DIR46_15610.
5) New starting compound: D-Ribulose 5-phosphate <=> L-3,4-Dihydroxybutan-2-one 4-phosphate. D-Ribulose 5-phosphate <=> L-3,4-Dihydroxybutan-2-one 4-phosphate + Formate (R07281, EC 4.1.99.12). Catalysed by 3,4-dihydroxy 2-butanone 4-phosphate synthase: ribB (DIR46_15890); 3,4-dihydroxy 2-butanone 4-phosphate synthase / GTP cyclohydrolase II: ribB.
6) 5-Amino-6-(1-D-ribitylamino)uracil + L-3,4-Dihydroxybutan-2-one 4-phosphate <=> 6,7-Dimethyl-8-(D-ribityl)lumazine. 5-Amino-6-(1-D-ribitylamino)uracil + L-3,4-Dihydroxybutan-2-one 4-phosphate <=> 6,7-Dimethyl-8-(D-ribityl)lumazine + 2 H2O + Orthophosphate (R04457, EC 2.5.1.78). Catalysed by 6,7-dimethyl-8-ribityllumazine synthase: DIR46_04905.
7) 6,7-Dimethyl-8-(D-ribityl)lumazine <=> Riboflavin. 2 6,7-Dimethyl-8-(D-ribityl)lumazine <=> Riboflavin + 5-Amino-6-(1-D-ribitylamino)uracil (R00066, EC 2.5.1.9). Catalysed by riboflavin synthase: DIR46_04950.
8) Riboflavin <=> FMN. ATP + Riboflavin <=> ADP + FMN (R00549, EC 2.7.1.26). Catalysed by riboflavin kinase / FMN adenylyltransferase: DIR46_19025.
9) FMN <=> FAD. ATP + FMN <=> Diphosphate + FAD (R00161, EC 2.7.7.2). Catalysed by riboflavin kinase / FMN adenylyltransferase: DIR46_19025.

Reaction sequence 11:
1) L-Leucine <=> 4-Methyl-2-oxopentanoate. L-Leucine + 2-Oxoglutarate <=> 4-Methyl-2-oxopentanoate + L-Glutamate (R01090, EC 2.6.1.42). Catalysed by branched-chain amino acid aminotransferase: DIR46_04695.
2) 4-Methyl-2-oxopentanoate + Enzyme N6-(lipoyl)lysine => [Dihydrolipoyllysine-residue (2-methylpropanoyl)transferase] S-(3-methylbutanoyl)dihydrolipoyllysine. 4-Methyl-2-oxopentanoate + Thiamin diphosphate <=> 3-Methyl-1-hydroxybutyl-ThPP + CO2 (R07601, EC 1.2.4.4). Catalysed by 2-oxoisovalerate dehydrogenase E1 component subunit alpha: DIR46_25635; 2-oxoisovalerate dehydrogenase E1 component subunit beta: DIR46_25630. Then: 3-Methyl-1-hydroxybutyl-ThPP + Enzyme N6-(lipoyl)lysine <=> [Dihydrolipoyllysine-residue (2-methylpropanoyl)transferase] S-(3-methylbutanoyl)dihydrolipoyllysine + Thiamin diphosphate (R07602, EC 1.2.4.4). Catalysed by 2-oxoisovalerate dehydrogenase E1 component subunit alpha: DIR46_25635; 2-oxoisovalerate dehydrogenase E1 component subunit beta: DIR46_25630.
3) [Dihydrolipoyllysine-residue (2-methylpropanoyl)transferase] S-(3-methylbutanoyl)dihydrolipoyllysine <=> 3-Methylbutanoyl-CoA + Enzyme N6-(dihydrolipoyl)lysine. 3-Methylbutanoyl-CoA + Enzyme N6-(dihydrolipoyl)lysine <=> CoA + [Dihydrolipoyllysine-residue (2-methylpropanoyl)transferase] S-(3-methylbutanoyl)dihydrolipoyllysine (R04097, EC 2.3.1.168). Catalysed by 2-oxoisovalerate dehydrogenase E2 component (dihydrolipoyl transacylase): DIR46_25625.
4) Enzyme N6-(dihydrolipoyl)lysine <=> Enzyme N6-(lipoyl)lysine. Reaction R07618 (lpdA, DIR46_14475), as in step 6 of reaction sequence 2.
5) From the product of step 3: 3-Methylbutanoyl-CoA <=> 3-Methylcrotonyl-CoA. 3-Methylbutanoyl-CoA + FAD <=> 3-Methylcrotonyl-CoA + FADH2 (R04095, EC 1.3.8.4, 1.3.8.7). Catalysed by acyl-CoA dehydrogenase: DIR46_23675; isovaleryl-CoA dehydrogenase: DIR46_14215.
6) 3-Methylcrotonyl-CoA <=> 3-Methylglutaconyl-CoA. ATP + 3-Methylcrotonyl-CoA + HCO3- <=> ADP + Orthophosphate + 3-Methylglutaconyl-CoA (R04138, EC 6.4.1.4). Catalysed by 3-methylcrotonyl-CoA carboxylase alpha subunit: DIR46_14070; 3-methylcrotonyl-CoA carboxylase beta subunit: DIR46_14100.
7) 3-Methylglutaconyl-CoA <=> (S)-3-Hydroxy-3-methylglutaryl-CoA. (S)-3-Hydroxy-3-methylglutaryl-CoA <=> 3-Methylglutaconyl-CoA + H2O (R02085, EC 4.2.1.18). Catalysed by methylglutaconyl-CoA hydratase: DIR46_14095.
8) (S)-3-Hydroxy-3-methylglutaryl-CoA <=> Acetoacetate. (S)-3-Hydroxy-3-methylglutaryl-CoA <=> Acetyl-CoA + Acetoacetate (R01360, EC 4.1.3.4). Catalysed by hydroxymethylglutaryl-CoA lyase: DIR46_14060.

Reaction sequence 12:
1) Oxaloacetate <=> Phosphoenolpyruvate. GTP + Oxaloacetate <=> GDP + Phosphoenolpyruvate + CO2 (R00431, EC 4.1.1.32). Catalysed by phosphoenolpyruvate carboxykinase (GTP): DIR46_14590. Alternatively: ITP + Oxaloacetate <=> IDP + Phosphoenolpyruvate + CO2 (R00726, EC 4.1.1.32). Catalysed by phosphoenolpyruvate carboxykinase (GTP): DIR46_14590.
2) Phosphoenolpyruvate <=> 2-Phospho-D-glycerate. 2-Phospho-D-glycerate <=> Phosphoenolpyruvate + H2O (R00658, EC 4.2.1.11). Catalysed by enolase 1/2/3: DIR46_20065.
3) 2-Phospho-D-glycerate <=> 3-Phospho-D-glycerate (R01518, EC 5.4.2.11). Catalysed by 2,3-bisphosphoglycerate-dependent phosphoglycerate mutase: DIR46_12680; 2,3-bisphosphoglycerate-dependent phosphoglycerate mutase: DIR46_09765.
4) 3-Phospho-D-glycerate <=> 3-Phospho-D-glyceroyl phosphate. ATP + 3-Phospho-D-glycerate <=> ADP + 3-Phospho-D-glyceroyl phosphate (R01512, EC 2.7.2.3). Catalysed by phosphoglycerate kinase: pgk (DIR46_16180).
5) 3-Phospho-D-glyceroyl phosphate <=> D-Glyceraldehyde 3-phosphate. D-Glyceraldehyde 3-phosphate + Orthophosphate + NAD+ <=> 3-Phospho-D-glyceroyl phosphate + NADH + H+ (R01061, EC 1.2.1.12). Catalysed by glyceraldehyde 3-phosphate dehydrogenase (phosphorylating): gap (DIR46_08170).
6) D-Glyceraldehyde 3-phosphate <=> Glycerone phosphate (R01015, EC 5.3.1.1). Catalysed by triosephosphate isomerase (TIM): DIR46_21510.
7) Glycerone phosphate + D-Glyceraldehyde 3-phosphate <=> D-Fructose 1,6-bisphosphate. D-Fructose 1,6-bisphosphate <=> Glycerone phosphate + D-Glyceraldehyde 3-phosphate (R01068, EC 4.1.2.13). Catalysed by fructose-bisphosphate aldolase, class II: DIR46_16190.
8) D-Fructose 1,6-bisphosphate <=> D-Fructose 6-phosphate. D-Fructose 1,6-bisphosphate + H2O <=> D-Fructose 6-phosphate + Orthophosphate (R00762, EC 3.1.3.11). Catalysed by fructose-1,6-bisphosphatase I: DIR46_18005.

Reaction sequence 13:
1) Chorismate <=> 4-Hydroxybenzoate. 4-Hydroxybenzoate + Pyruvate <=> Chorismate (R01302, EC 4.1.3.40). Catalysed by chorismate lyase: DIR46_17170.
2) 4-Hydroxybenzoate + all-trans-Polyprenyl diphosphate <=> 4-Hydroxy-3-polyprenylbenzoate. all-trans-Polyprenyl diphosphate + 4-Hydroxybenzoate <=> 4-Hydroxy-3-polyprenylbenzoate + Diphosphate (R05000, EC 2.5.1.39). Catalysed by 4-hydroxybenzoate polyprenyltransferase: DIR46_09395.
3) 4-Hydroxy-3-polyprenylbenzoate <=> 2-Polyprenylphenol. 2-Polyprenylphenol + CO2 <=> 4-Hydroxy-3-polyprenylbenzoate (R04985, EC 4.1.1.98). Catalysed by 4-hydroxy-3-polyprenylbenzoate decarboxylase: DIR46_04890; flavin prenyltransferase: DIR46_14235.
4) 2-Polyprenylphenol <=> 2-Polyprenyl-6-hydroxyphenol. 2-Polyprenylphenol + NADPH + H+ + Oxygen <=> 2-Polyprenyl-6-hydroxyphenol + NADP+ + H2O (R08768, EC 1.14.13.240). Catalysed by 2-polyprenylphenol 6-hydroxylase: DIR46_10530.
5) 2-Polyprenyl-6-hydroxyphenol <=> 2-Polyprenyl-6-methoxyphenol. 2-Polyprenyl-6-hydroxyphenol + S-Adenosyl-L-methionine <=> 2-Polyprenyl-6-methoxyphenol + S-Adenosyl-L-homocysteine (R08769, EC 2.1.1.222). Catalysed by 2-polyprenyl-6-hydroxyphenyl methylase / 3-demethylubiquinone-9 3-methyltransferase: DIR46_06195.
6) 2-Polyprenyl-6-methoxyphenol <=> 2-Methoxy-6-all-trans-polyprenyl-1,4-benzoquinol. 2-Polyprenyl-6-methoxyphenol + Oxygen <=> 2-Methoxy-6-all-trans-polyprenyl-1,4-benzoquinol + H2O (R12658, EC 1.14.13.-). Catalysed by 2-octaprenyl-6-methoxyphenol hydroxylase: DIR46_15555.
7) 2-Methoxy-6-all-trans-polyprenyl-1,4-benzoquinol <=> 5-Methoxy-2-methyl-3-(all-trans-polyprenyl)benzene-1,4-diol. S-Adenosyl-L-methionine + 2-Methoxy-6-all-trans-polyprenyl-1,4-benzoquinol <=> S-Adenosyl-L-homocysteine + 5-Methoxy-2-methyl-3-(all-trans-polyprenyl)benzene-1,4-diol (R09737, EC 2.1.1.201). Catalysed by demethylmenaquinone methyltransferase / 2-methoxy-6-polyprenyl-1,4-benzoquinol methylase: DIR46_11395.
8) 5-Methoxy-2-methyl-3-(all-trans-polyprenyl)benzene-1,4-diol <=> 3-Demethylubiquinol. 5-Methoxy-2-methyl-3-(all-trans-polyprenyl)benzene-1,4-diol + Reduced acceptor + Oxygen <=> 3-Demethylubiquinol + Acceptor + H2O (R12067, EC 1.14.99.60). Catalysed by 3-demethoxyubiquinol 3-hydroxylase: DIR46_09850.
9) 3-Demethylubiquinol <=> Ubiquinol. S-Adenosyl-L-methionine + 3-Demethylubiquinol <=> S-Adenosyl-L-homocysteine + Ubiquinol (R12657, EC 2.1.1.64). Catalysed by 2-polyprenyl-6-hydroxyphenyl methylase / 3-demethylubiquinone-9 3-methyltransferase: DIR46_06195.

Reaction sequence 14:
1) Oxaloacetate + Propanoyl-CoA <=> 2-Methylcitrate. 2-Methylcitrate + CoA <=> Propanoyl-CoA + Oxaloacetate + H2O (R00931, EC 2.3.3.5). Catalysed by 2-methylcitrate synthase: DIR46_05405.
2) 2-Methylcitrate <=> 2-Methyl-trans-aconitate. 2-Methylcitrate <=> 2-Methyl-trans-aconitate + H2O (R11263, EC 4.2.1.117). Catalysed by 2-methylcitrate dehydratase (2-methyl-trans-aconitate forming): acnD (DIR46_05400).
3) 2-Methyl-trans-aconitate <=> (Z)-But-2-ene-1,2,3-tricarboxylate (R11264, EC 5.3.3.-). Catalysed by 2-methylaconitate isomerase: prpF (DIR46_05395).
4) (Z)-But-2-ene-1,2,3-tricarboxylate <=> (2S,3R)-3-Hydroxybutane-1,2,3-tricarboxylate. (2S,3R)-3-Hydroxybutane-1,2,3-tricarboxylate <=> (Z)-But-2-ene-1,2,3-tricarboxylate + H2O (R04425, EC 4.2.1.99). Catalysed by aconitate hydratase A / 2-methylisocitrate dehydratase: acnA.
5) (2S,3R)-3-Hydroxybutane-1,2,3-tricarboxylate <=> Succinate. (2S,3R)-3-Hydroxybutane-1,2,3-tricarboxylate <=> Pyruvate + Succinate (R00409, EC 4.1.3.30). Catalysed by isocitrate/methylisocitrate lyase: DIR46_22560; methylisocitrate lyase: DIR46_05410.
6) Succinate <=> Fumarate. Reaction R02164 (DIR46_20725, sdhB, sdhC, sdhD), as in step 8 of reaction sequence 2.
7) Fumarate <=> (S)-Malate. Reaction R01082 (DIR46_07035, fumC), as in step 9 of reaction sequence 2.
8) (S)-Malate <=> Oxaloacetate. Reaction R00342 (DIR46_20705), as in step 10 of reaction sequence 2. Alternatively: Reaction R00361 (mqo), as in step 10 of reaction sequence 2.

Reaction sequence 15:
1) ADP <=> dADP. dADP + Thioredoxin disulfide + H2O <=> Thioredoxin + ADP (R02017, EC 1.17.4.1). Catalysed by ribonucleoside-diphosphate reductase alpha chain: DIR46_17065; ribonucleoside-diphosphate reductase beta chain: DIR46_17070.
2) dADP <=> dATP. ATP + dADP <=> ADP + dATP (R01137, EC 2.7.4.6). Catalysed by nucleoside-diphosphate kinase: DIR46_20940.
3) New starting compound: GDP <=> dGDP. dGDP + Thioredoxin disulfide + H2O <=> GDP + Thioredoxin (R02019, EC 1.17.4.1). Catalysed by ribonucleoside-diphosphate reductase alpha chain: DIR46_17065; ribonucleoside-diphosphate reductase beta chain: DIR46_17070.
4) dGDP <=> dGTP. ATP + dGDP <=> ADP + dGTP (R01857, EC 2.7.4.6). Catalysed by nucleoside-diphosphate kinase: DIR46_20940.
5) New starting compound: CDP <=> dCDP. dCDP + Thioredoxin disulfide + H2O <=> Thioredoxin + CDP (R02024, EC 1.17.4.1). Catalysed by ribonucleoside-diphosphate reductase alpha chain: DIR46_17065; ribonucleoside-diphosphate reductase beta chain: DIR46_17070.
6) dCDP <=> dCTP. ATP + dCDP <=> ADP + dCTP (R02326, EC 2.7.4.6). Catalysed by nucleoside-diphosphate kinase: DIR46_20940.
7) New starting compound: UDP <=> dUDP. dUDP + Thioredoxin disulfide + H2O <=> Thioredoxin + UDP (R02018, EC 1.17.4.1). Catalysed by ribonucleoside-diphosphate reductase alpha chain: DIR46_17065; ribonucleoside-diphosphate reductase beta chain: DIR46_17070.
8) dUDP <=> dUTP. ATP + dUDP <=> ADP + dUTP (R02331, EC 2.7.4.6). Catalysed by nucleoside-diphosphate kinase: DIR46_20940.

Reaction sequence 16:
1) GTP <=> Formamidopyrimidine nucleoside triphosphate. Reaction R00428 (folE), as in step 1 of reaction sequence 3.
2) Formamidopyrimidine nucleoside triphosphate <=> 2,5-Diaminopyrimidine nucleoside triphosphate. Reaction R05046 (folE), as in step 2 of reaction sequence 3.
3) 2,5-Diaminopyrimidine nucleoside triphosphate <=> 2,5-Diamino-6-(5'-triphosphoryl-3',4'-trihydroxy-2'-oxopentyl)-amino-4-oxopyrimidine. Reaction R05048 (folE), as in step 3 of reaction sequence 3.
4) 2,5-Diamino-6-(5'-triphosphoryl-3',4'-trihydroxy-2'-oxopentyl)-amino-4-oxopyrimidine <=> 7,8-Dihydroneopterin 3'-triphosphate. Reaction R04639 (folE), as in step 4 of reaction sequence 3.
5) 7,8-Dihydroneopterin 3'-triphosphate <=> 6-Carboxy-5,6,7,8-tetrahydropterin. 7,8-Dihydroneopterin 3'-triphosphate + H2O <=> 6-Carboxy-5,6,7,8-tetrahydropterin + Acetaldehyde + Triphosphate (R09959, EC 4.1.2.50). Catalysed by 6-pyruvoyltetrahydropterin/6-carboxytetrahydropterin synthase: queD (DIR46_25905).
6) 6-Carboxy-5,6,7,8-tetrahydropterin <=> 7-Carboxy-7-carbaguanine. 6-Carboxy-5,6,7,8-tetrahydropterin <=> 7-Carboxy-7-carbaguanine + Ammonia (R10002, EC 4.3.99.3). Catalysed by 7-carboxy-7-deazaguanine synthase: queE (DIR46_25900).
7) 7-Carboxy-7-carbaguanine <=> 7-Cyano-7-carbaguanine. 2 ATP + Ammonia + 7-Carboxy-7-carbaguanine <=> 2 AMP + 2 Diphosphate + 7-Cyano-7-carbaguanine (R09978, EC 6.3.4.20). Catalysed by 7-cyano-7-deazaguanine synthase: queC (DIR46_10965).
8) 7-Cyano-7-carbaguanine <=> 7-Aminomethyl-7-carbaguanine. 7-Aminomethyl-7-carbaguanine + 2 NADP+ <=> 7-Cyano-7-carbaguanine + 2 NADPH + 2 H+ (R07605, EC 1.7.1.13). Catalysed by 7-cyano-7-deazaguanine reductase: DIR46_11480.

Reaction sequence 17:
1) Phosphoenolpyruvate + D-Erythrose 4-phosphate <=> 2-Dehydro-3-deoxy-D-arabino-heptonate 7-phosphate. Phosphoenolpyruvate + D-Erythrose 4-phosphate + H2O <=> 2-Dehydro-3-deoxy-D-arabino-heptonate 7-phosphate + Orthophosphate (R01826, EC 2.5.1.54). Catalysed by 3-deoxy-7-phosphoheptulonate synthase: DIR46_08115, DIR46_17555.
2) 2-Dehydro-3-deoxy-D-arabino-heptonate 7-phosphate <=> 3-Dehydroquinate. 2-Dehydro-3-deoxy-D-arabino-heptonate 7-phosphate <=> 3-Dehydroquinate + Orthophosphate (R03083, EC 4.2.3.4). Catalysed by shikimate kinase / 3-dehydroquinate synthase: DIR46_11650.
3) 3-Dehydroquinate <=> 3-Dehydroshikimate. 3-Dehydroquinate <=> 3-Dehydroshikimate + H2O (R03084, EC 4.2.1.10). Catalysed by 3-dehydroquinate dehydratase II: aroQ (DIR46_17145).
4) 3-Dehydroshikimate <=> Shikimate. Shikimate + NADP+ <=> 3-Dehydroshikimate + NADPH + H+ (R02413, EC 1.1.1.25). Catalysed by shikimate dehydrogenase: DIR46_17185.
5) Shikimate <=> Shikimate 3-phosphate. ATP + Shikimate <=> ADP + Shikimate 3-phosphate (R02412, EC 2.7.1.71). Catalysed by shikimate kinase / 3-dehydroquinate synthase: DIR46_11650.
6) Shikimate 3-phosphate <=> 5-O-(1-Carboxyvinyl)-3-phosphoshikimate. Phosphoenolpyruvate + Shikimate 3-phosphate <=> Orthophosphate + 5-O-(1-Carboxyvinyl)-3-phosphoshikimate (R03460, EC 2.5.1.19). Catalysed by 3-phosphoshikimate 1-carboxyvinyltransferase: aroA (DIR46_06155).
7) 5-O-(1-Carboxyvinyl)-3-phosphoshikimate <=> Chorismate. 5-O-(1-Carboxyvinyl)-3-phosphoshikimate <=> Chorismate + Orthophosphate (R01714, EC 4.2.3.5). Catalysed by chorismate synthase: DIR46_01435.

Reaction sequence 18:
1) D-Fructose 6-phosphate <=> D-Glucosamine 6-phosphate. L-Glutamine + D-Fructose 6-phosphate <=> L-Glutamate + D-Glucosamine 6-phosphate (R00768, EC 2.6.1.16). Catalysed by glutamine---fructose-6-phosphate transaminase (isomerizing): DIR46_06350, glmS (DIR46_13685).
2) D-Glucosamine 6-phosphate <=> alpha-D-Glucosamine 1-phosphate. alpha-D-Glucosamine 1-phosphate <=> D-Glucosamine 6-phosphate (R02060, EC 5.4.2.10). Catalysed by phosphoglucosamine mutase: DIR46_03635.
3) alpha-D-Glucosamine 1-phosphate <=> N-Acetyl-alpha-D-glucosamine 1-phosphate. Acetyl-CoA + alpha-D-Glucosamine 1-phosphate <=> CoA + N-Acetyl-alpha-D-glucosamine 1-phosphate (R05332, EC 2.3.1.157). Catalysed by bifunctional UDP-N-acetylglucosamine pyrophosphorylase / glucosamine-1-phosphate N-acetyltransferase: glmU (DIR46_13675).
4) N-Acetyl-alpha-D-glucosamine 1-phosphate <=> UDP-N-acetyl-alpha-D-glucosamine. UTP + N-Acetyl-alpha-D-glucosamine 1-phosphate <=> Diphosphate + UDP-N-acetyl-alpha-D-glucosamine (R00416, EC 2.7.7.23). Catalysed by bifunctional UDP-N-acetylglucosamine pyrophosphorylase / glucosamine-1-phosphate N-acetyltransferase: glmU.
5) UDP-N-acetyl-alpha-D-glucosamine <=> UDP-N-acetyl-3-(1-carboxyvinyl)-D-glucosamine. Phosphoenolpyruvate + UDP-N-acetyl-alpha-D-glucosamine <=> UDP-N-acetyl-3-(1-carboxyvinyl)-D-glucosamine + Orthophosphate (R00660, EC 2.5.1.7). Catalysed by UDP-N-acetylglucosamine 1-carboxyvinyltransferase: murA (DIR46_14360).
6) UDP-N-acetyl-3-(1-carboxyvinyl)-D-glucosamine <=> UDP-N-acetylmuramate. UDP-N-acetylmuramate + NAD+ <=> UDP-N-acetyl-3-(1-carboxyvinyl)-D-glucosamine + NADH + H+ (R03191, EC 1.3.1.98). Catalysed by UDP-N-acetylmuramate dehydrogenase: DIR46_05240. Alternatively: UDP-N-acetylmuramate + NADP+ <=> UDP-N-acetyl-3-(1-carboxyvinyl)-D-glucosamine + NADPH + H+ (R03192, EC 1.3.1.98). Catalysed by UDP-N-acetylmuramate dehydrogenase: DIR46_05240.

Reaction sequence 19:
1) Chorismate <=> Anthranilate. Chorismate + Ammonia <=> Anthranilate + Pyruvate + H2O (R00985, EC 4.1.3.27). Catalysed by anthranilate synthase component I: DIR46_10460; anthranilate synthase component II: DIR46_10465. Alternatively: Chorismate + L-Glutamine <=> Anthranilate + Pyruvate + L-Glutamate (R00986, EC 4.1.3.27). Catalysed by anthranilate synthase component I: DIR46_10460; anthranilate synthase component II: DIR46_10465.
2) Anthranilate <=> N-(5-Phospho-D-ribosyl)anthranilate. N-(5-Phospho-D-ribosyl)anthranilate + Diphosphate <=> Anthranilate + 5-Phospho-alpha-D-ribose 1-diphosphate (R01073, EC 2.4.2.18). Catalysed by anthranilate phosphoribosyltransferase: trpD (DIR46_10470).
3) N-(5-Phospho-D-ribosyl)anthranilate <=> 1-(2-Carboxyphenylamino)-1-deoxy-D-ribulose 5-phosphate (R03509, EC 5.3.1.24). Catalysed by phosphoribosylanthranilate isomerase: DIR46_20415.
4) 1-(2-Carboxyphenylamino)-1-deoxy-D-ribulose 5-phosphate <=> Indoleglycerol phosphate. 1-(2-Carboxyphenylamino)-1-deoxy-D-ribulose 5-phosphate <=> Indoleglycerol phosphate + CO2 + H2O (R03508, EC 4.1.1.48). Catalysed by indole-3-glycerol phosphate synthase: DIR46_10475.
5) Indoleglycerol phosphate <=> L-Tryptophan. L-Serine + Indoleglycerol phosphate <=> L-Tryptophan + D-Glyceraldehyde 3-phosphate + H2O (R02722, EC 4.2.1.20). Catalysed by tryptophan synthase alpha chain: DIR46_20425; tryptophan synthase beta chain: trpB (DIR46_20420).

Reaction sequence 20:
1) Acetyl-CoA + Oxaloacetate <=> Citrate. Reaction R00351 (gltA, DIR46_05405), as in step 1 of reaction sequence 2.
2) Citrate <=> cis-Aconitate. Reaction R01325 (acnA), as in step 2 of reaction sequence 2.
3) cis-Aconitate <=> Isocitrate. Reaction R01900 (acnA), as in step 2 of reaction sequence 2.
4) Isocitrate <=> Glyoxylate. Isocitrate <=> Succinate + Glyoxylate (R00479, EC 4.1.3.1). Catalysed by isocitrate/methylisocitrate lyase: DIR46_22560.
5) Acetyl-CoA + Glyoxylate <=> (S)-Malate. (S)-Malate + CoA <=> Acetyl-CoA + H2O + Glyoxylate (R00472, EC 2.3.3.9). Catalysed by malate synthase: DIR46_01395.
6) (S)-Malate <=> Oxaloacetate. Reaction R00342 (DIR46_20705), as in step 10 of reaction sequence 2.

Reaction sequence 21:
1) L-Aspartate <=> 4-Phospho-L-aspartate. Reaction R00480 (DIR46_03395), as in step 1 of reaction sequence 8.
2) 4-Phospho-L-aspartate <=> L-Aspartate 4-semialdehyde. Reaction R02291 (asd), as in step 2 of reaction sequence 8.
3) L-Aspartate 4-semialdehyde <=> L-Homoserine. L-Homoserine + NAD+ <=> L-Aspartate 4-semialdehyde + NADH + H+ (R01773, EC 1.1.1.3). Catalysed by homoserine dehydrogenase: DIR46_20565. Alternatively: L-Homoserine + NADP+ <=> L-Aspartate 4-semialdehyde + NADPH + H+ (R01775, EC 1.1.1.3). Catalysed by homoserine dehydrogenase: DIR46_20565.
4) L-Homoserine <=> O-Phospho-L-homoserine. ATP + L-Homoserine <=> ADP + O-Phospho-L-homoserine (R01771, EC 2.7.1.39). Catalysed by homoserine kinase type II: DIR46_09565.
5) O-Phospho-L-homoserine <=> L-Threonine. O-Phospho-L-homoserine + H2O <=> L-Threonine + Orthophosphate (R01466, EC 4.2.3.1). Catalysed by threonine synthase: DIR46_01265.

Reaction sequence 22 (genes listed for only part of it):
1) Geranylgeranyl diphosphate <=> Prephytoene diphosphate. 2 Geranylgeranyl diphosphate <=> Diphosphate + Prephytoene diphosphate (R02065, EC 2.5.1.32). Catalysed by 15-cis-phytoene synthase: hpnD (DIR46_01175), DIR46_08620.
2) Prephytoene diphosphate <=> 15-cis-Phytoene. Prephytoene diphosphate <=> Diphosphate + 15-cis-Phytoene (R04218, EC 2.5.1.32). Catalysed by 15-cis-phytoene synthase: hpnD, DIR46_08620.
3) 15-cis-Phytoene <=> 15,9'-dicis-Phytofluene. Reaction R09653. No gene is listed for this step.
4) 15,9'-dicis-Phytofluene <=> 9,15,9'-tricis-zeta-Carotene. Reaction R09654. No gene is listed for this step.
5) 9,15,9'-tricis-zeta-Carotene <=> 9,9'-dicis-zeta-Carotene. Reaction R09655. No gene is listed for this step.
6) 9,9'-dicis-zeta-Carotene <=> 7,9,9'-tricis-Neurosporene. Reaction R09656. No gene is listed for this step.
7) 7,9,9'-tricis-Neurosporene <=> 7,9,7',9'-tetracis-Lycopene. Reaction R09658. No gene is listed for this step.
8) 7,9,7',9'-tetracis-Lycopene <=> Lycopene. Reaction R07512. No gene is listed for this step.
9) From the product of step 2: 15-cis-Phytoene <=> all-trans-Phytofluene. 15-cis-Phytoene + Acceptor <=> all-trans-Phytofluene + Reduced acceptor (R09692, EC 1.3.99.28, 1.3.99.29, 1.3.99.31). Catalysed by phytoene desaturase: DIR46_08615.
10) all-trans-Phytofluene <=> all-trans-zeta-Carotene. all-trans-Phytofluene + Acceptor <=> all-trans-zeta-Carotene + Reduced acceptor (R04787, EC 1.3.99.28, 1.3.99.29, 1.3.99.31). Catalysed by phytoene desaturase: DIR46_08615.
11) all-trans-zeta-Carotene <=> all-trans-Neurosporene. all-trans-zeta-Carotene + Reduced acceptor + Oxygen <=> all-trans-Neurosporene + 2 H2O + Acceptor (R04798, EC 1.3.99.26, 1.3.99.28, 1.3.99.31). Catalysed by phytoene desaturase: DIR46_08615.
12) all-trans-Neurosporene <=> Lycopene. all-trans-Neurosporene + Reduced acceptor + Oxygen <=> Lycopene + Acceptor + 2 H2O (R04800, EC 1.3.99.26, 1.3.99.31). Catalysed by phytoene desaturase: DIR46_08615.

Reaction sequence 23:
1) Nicotinate <=> 6-Hydroxynicotinate. Nicotinate + H2O + 2 Ferricytochrome <=> 6-Hydroxynicotinate + 2 Ferrocytochrome + 2 H+ (R09473, EC 1.17.2.1). Catalysed by nicotinate dehydrogenase subunit A: DIR46_18540, DIR46_21140; nicotinate dehydrogenase subunit B: DIR46_18535, DIR46_21135, DIR46_21165.
2) 6-Hydroxynicotinate <=> 2,5-Dihydroxypyridine. 6-Hydroxynicotinate + NADH + Oxygen + H+ <=> 2,5-Dihydroxypyridine + NAD+ + CO2 + H2O (R08764, EC 1.14.13.114). Catalysed by 6-hydroxynicotinate 3-monooxygenase: DIR46_21185.
3) 2,5-Dihydroxypyridine <=> N-Formylmaleamic acid. 2,5-Dihydroxypyridine + Oxygen <=> N-Formylmaleamic acid (R09125, EC 1.13.11.9). Catalysed by 2,5-dihydroxypyridine 5,6-dioxygenase: DIR46_21155.
4) N-Formylmaleamic acid <=> Maleamate. N-Formylmaleamic acid + H2O <=> Maleamate + Formate (R09126, EC 3.5.1.106). Catalysed by N-formylmaleamate deformylase: DIR46_21150.
5) Maleamate <=> Maleic acid. Maleic acid + Ammonia <=> Maleamate + H2O (R03540, EC 3.5.1.107). Catalysed by maleamate amidohydrolase: DIR46_21160.
6) Maleic acid <=> Fumarate (R01087, EC 5.2.1.1). Catalysed by maleate isomerase: DIR46_21145.

Reaction sequence 24:
1) UDP <=> dUDP. Reaction R02018 (DIR46_17065, DIR46_17070), as in step 7 of reaction sequence 15.
2) dUDP <=> dUTP. Reaction R02331 (DIR46_20940), as in step 8 of reaction sequence 15.
3) dUTP <=> dUMP. dUTP + H2O <=> dUMP + Diphosphate (R02100, EC 3.6.1.23). Catalysed by dUTP diphosphatase: DIR46_19005.
4) dUMP <=> dTMP. dUMP + 5,10-Methylenetetrahydrofolate <=> Dihydrofolate + dTMP (R02101, EC 2.1.1.45). Catalysed by thymidylate synthase: DIR46_01510.
5) dTMP <=> dTDP. ATP + dTMP <=> ADP + dTDP (R02094, EC 2.7.4.9). Catalysed by dTMP kinase: DIR46_00950.
6) dTDP <=> dTTP. ATP + dTDP <=> ADP + dTTP (R02093, EC 2.7.4.6). Catalysed by nucleoside-diphosphate kinase: DIR46_20940.

Reaction sequence 25 (genes listed for only part of it):
1) AMP <=> IMP. Reaction R00181. No gene is listed for this step.
2) IMP <=> Inosine. IMP + H2O <=> Inosine + Orthophosphate (R01126, EC 3.1.3.5). Catalysed by 5'-nucleotidase: DIR46_01855, DIR46_08700; 5'/3'-nucleotidase: DIR46_20905.
3) From the substrate of step 1: AMP <=> Adenosine. AMP + H2O <=> Adenosine + Orthophosphate (R00183, EC 3.1.3.5). Catalysed by 5'-nucleotidase: DIR46_01855, DIR46_08700; 5'/3'-nucleotidase: DIR46_20905.
4) Adenosine <=> Inosine. Adenosine + H2O <=> Inosine + Ammonia (R01560, EC 3.5.4.4). Catalysed by adenosine deaminase: DIR46_08710; purine-nucleoside/S-methyl-5'-thioadenosine phosphorylase / adenosine deaminase: pgeF (DIR46_01955).
5) Inosine <=> Hypoxanthine. Inosine + Orthophosphate <=> Hypoxanthine + alpha-D-Ribose 1-phosphate (R01863, EC 2.4.2.1). Catalysed by purine-nucleoside phosphorylase: DIR46_08580; purine-nucleoside/S-methyl-5'-thioadenosine phosphorylase / adenosine deaminase: pgeF.
6) Hypoxanthine <=> Xanthine. Hypoxanthine + NAD+ + H2O <=> Xanthine + NADH + H+ (R01768, EC 1.17.1.4). Catalysed by xanthine dehydrogenase YagR molybdenum-binding subunit: DIR46_02480, DIR46_11000, DIR46_11035, DIR46_25430; xanthine dehydrogenase YagS FAD-binding subunit: DIR46_02475, DIR46_11005, DIR46_11040, DIR46_24950, DIR46_25435; xanthine dehydrogenase small subunit: xdhA (DIR46_08730); xanthine dehydrogenase large subunit: xdhB (DIR46_08725); xanthine dehydrogenase YagT iron-sulfur-binding subunit: DIR46_02470, DIR46_11010, DIR46_11045, DIR46_24945, DIR46_25440.

The pathway described above: Metabolic pathways - Massilia oculi
KEGG pathway mtim01100
